Xenobiotics metabolism in Eggerthella lenta
Subsystem of Eggerthella_lenta_DSM15644 (turnbaughlab/2022_Elenta_metabolicReconstructions), a genome-scale metabolic model of Eggerthella lenta. It holds 19 reactions and 16 genes.

1. alcophosphamide:NAD+ oxidoreductase
   Aldophosphamide + proton + Nicotinamide adenine dinucleotide - reduced <=> Alcophosphamide + Nicotinamide adenine dinucleotide  (cytosol)
   Genes: Eggerthella_lenta_DSM15644.CDS.2793_CDS or Eggerthella_lenta_DSM15644.CDS.2793

2. 2-carboxybenzaldehyde dehydrogenase
   Water + Nicotinamide adenine dinucleotide + o-Formylbenzoic acid <=> 2 proton + Nicotinamide adenine dinucleotide - reduced + Phthalate  (cytosol)
   Genes: Eggerthella_lenta_DSM15644.CDS.2850_CDS or Eggerthella_lenta_DSM15644.CDS.2850

3. cis-3-Chloro-2-propene-1-ol:NAD+ oxidoreductase
   cis-3-Chloro-2-propene-1-ol + Nicotinamide adenine dinucleotide <=> cis-3-Chloroallyl aldehyde + proton + Nicotinamide adenine dinucleotide - reduced  (cytosol)
   Genes: Eggerthella_lenta_DSM15644.CDS.2793 or Eggerthella_lenta_DSM15644.CDS.2793_CDS

4. 5-deoxy-5-fluorocytidine aminohydrolase
   5-Deoxy-5-fluorocytidine + Water + proton <=> 5-Deoxy-5-fluorouridine + Ammonium  (cytosol)
   Genes: Eggerthella_lenta_DSM15644.CDS.2270 or Eggerthella_lenta_DSM15644.CDS.2270_CDS

5. formaldehyde:NAD+ oxidoreductase (mycothiol-formylating)
   formaldehyde + Mycothiol + Nicotinamide adenine dinucleotide <=> proton + Nicotinamide adenine dinucleotide - reduced + S-Formylmycothiol  (cytosol)
   Genes: Eggerthella_lenta_DSM15644.CDS.2850 or Eggerthella_lenta_DSM15644.CDS.2850_CDS

6. 5-fluorouridine monophosphate:diphosphate phospho-alpha-D-ribosyl-transferase
   5-Fluorouracil + proton + 5-Phospho-alpha-D-ribose 1-diphosphate <=> 5-Fluorouridine monophosphate + Diphosphate  (cytosol)
   Genes: Eggerthella_lenta_DSM15644.CDS.699_CDS or Eggerthella_lenta_DSM15644.CDS.699 or Eggerthella_lenta_DSM15644.CDS.2728 or Eggerthella_lenta_DSM15644.CDS.2728_CDS

7. ATP:guanidinoethyyl-methyl-phosphate phosphotransferase
   ATP + Guanidinoethyl methyl phosphate <=> ADP + proton + N-Phosphoguanidinoethyl methyl phosphate  (cytosol)
   Genes: Eggerthella_lenta_DSM15644.CDS.2723_CDS or Eggerthella_lenta_DSM15644.CDS.2723

8. Trichloroethanol:NAD+ Oxidoreductase
   Chloral Hydrate + proton + Nicotinamide adenine dinucleotide - reduced => Trichloroethanol + Water + Nicotinamide adenine dinucleotide  (cytosol)
   Genes: Eggerthella_lenta_DSM15644.CDS.2793_CDS or Eggerthella_lenta_DSM15644.CDS.2793

9. 4-Hydroxymethylsalicylaldehyde: NAD+ Oxidoreductase
   2-Hydroxy-4-hydroxymethyl-benzaldehyde + Water + Nicotinamide adenine dinucleotide <=> 4-Hydroxymethylsalicylate + 2 proton + Nicotinamide adenine dinucleotide - reduced  (cytosol)
   Genes: Eggerthella_lenta_DSM15644.CDS.2850_CDS or Eggerthella_lenta_DSM15644.CDS.2850

10. 1-Hydroxy-2-naphthaldehyde: NAD+ Oxidoreductase
   1-Hydroxy-2-naphthaldehyde + Water + Nicotinamide adenine dinucleotide <=> 1-Hydroxy-2-naphthoate + 2 proton + Nicotinamide adenine dinucleotide - reduced  (cytosol)
   Genes: Eggerthella_lenta_DSM15644.CDS.2850_CDS or Eggerthella_lenta_DSM15644.CDS.2850

11. 4-hydroxy-5-phenyltetrahydro-1,3-oxazin-2-one:NAD+ oxidoreductase
   4-Hydroxy-5-phenyltetrahydro-1,3-oxazin-2-one + Nicotinamide adenine dinucleotide <=> 5-Phenyl-1,3-oxazinane-2,4-dione + proton + Nicotinamide adenine dinucleotide - reduced  (cytosol)
   Genes: Eggerthella_lenta_DSM15644.CDS.2793_CDS or Eggerthella_lenta_DSM15644.CDS.2793

12. 3-Methylsalicylaldehyde: NAD+ Oxidoreductase
   Water + 2-Hydroxy-3-methylbenzaldehyde + Nicotinamide adenine dinucleotide <=> 3-Methylsalicylate + 2 proton + Nicotinamide adenine dinucleotide - reduced  (cytosol)
   Genes: Eggerthella_lenta_DSM15644.CDS.2850 or Eggerthella_lenta_DSM15644.CDS.2850_CDS

13. 1-Naphthaldehyde: NAD+ Oxidoreductase
   1-Naphthaldehyde + Water + Nicotinamide adenine dinucleotide <=> alpha-Naphthoic acid + 2 proton + Nicotinamide adenine dinucleotide - reduced  (cytosol)
   Genes: Eggerthella_lenta_DSM15644.CDS.2850_CDS or Eggerthella_lenta_DSM15644.CDS.2850

14. 2-Naphthaldehyde: NAD+ Oxidoreductase
   2-Naphthaldehyde + Water + Nicotinamide adenine dinucleotide <=> beta-Naphthoic acid + 2 proton + Nicotinamide adenine dinucleotide - reduced  (cytosol)
   Genes: Eggerthella_lenta_DSM15644.CDS.2850_CDS or Eggerthella_lenta_DSM15644.CDS.2850

15. Paraoxon Hydrolase
   Water + Paraoxon <=> 4-nitrophenolate + Diethylphosphoric acid + proton  (cytosol)
   Genes: Eggerthella_lenta_DSM15644.CDS.1361_CDS or Eggerthella_lenta_DSM15644.CDS.1361

16. Parathion Hydrolase
   Water + Parathion <=> 4-nitrophenolate + Diethylthiophosphoric acid + proton  (cytosol)
   Genes: Eggerthella_lenta_DSM15644.CDS.1361 or Eggerthella_lenta_DSM15644.CDS.1361_CDS

17. 2-phenyl-1,3-propanediol monocarbamate:NAD+ oxidoreductase
   2-Phenyl-1,3-propanediol monocarbamate + Nicotinamide adenine dinucleotide <=> 3-Carbamoyl-2-phenylpropionaldehyde + proton + Nicotinamide adenine dinucleotide - reduced  (cytosol)
   Genes: Eggerthella_lenta_DSM15644.CDS.2793 or Eggerthella_lenta_DSM15644.CDS.2793_CDS

18. trans-3-Chloro-2-propene-1-ol:NAD+ oxidoreductase
   Nicotinamide adenine dinucleotide + trans-3-Chloro-2-propene-1-ol <=> proton + Nicotinamide adenine dinucleotide - reduced + trans-3-Chloroallyl aldehyde  (cytosol)
   Genes: Eggerthella_lenta_DSM15644.CDS.2793 or Eggerthella_lenta_DSM15644.CDS.2793_CDS

19. ATP:viomycin O-phosphotransferase
   ATP + Viomycin <=> ADP + proton + O-Phosphoviomycin  (cytosol)
   Genes: Eggerthella_lenta_DSM15644.CDS.2163 or Eggerthella_lenta_DSM15644.CDS.2163_CDS

Genes: Eggerthella_lenta_DSM15644.CDS.2793_CDS, Eggerthella_lenta_DSM15644.CDS.2793, Eggerthella_lenta_DSM15644.CDS.2850_CDS, Eggerthella_lenta_DSM15644.CDS.2850, Eggerthella_lenta_DSM15644.CDS.2270, Eggerthella_lenta_DSM15644.CDS.2270_CDS, Eggerthella_lenta_DSM15644.CDS.699_CDS, Eggerthella_lenta_DSM15644.CDS.699, Eggerthella_lenta_DSM15644.CDS.2728, Eggerthella_lenta_DSM15644.CDS.2728_CDS, Eggerthella_lenta_DSM15644.CDS.2723_CDS, Eggerthella_lenta_DSM15644.CDS.2723, Eggerthella_lenta_DSM15644.CDS.1361_CDS, Eggerthella_lenta_DSM15644.CDS.1361, Eggerthella_lenta_DSM15644.CDS.2163, Eggerthella_lenta_DSM15644.CDS.2163_CDS